One subsystem of AGORA2 Bradyrhizobium japonicum USDA 124, a genome-scale metabolic model of Bradyrhizobium japonicum USDA 124, version 2.01: 7 reactions and 14 genes.

- 2-Dehydro-3-deoxy-D-galactonate + ATP → 2-Dehydro-3-deoxy-D-galactonate 6-phosphate + ADP + H+ in the cytosol. 2-dehydro-3-deoxygalactonokinase (EC 2.7.1.58), encoded by B370_RS0115010. MetaNetX MNXR33792.
- 2-Dehydro-3-deoxy-D-galactonate 6-phosphate ⇌ Glyceraldehyde 3-phosphate + Pyruvate in the cytosol. 2-dehydro-3-deoxy-6-phosphogalactonate aldolase (EC 4.1.2.21), encoded by B370_RS0115005. MetaNetX MNXR55208.
- H2O + Lactose → D-Galactose + D-glucose in the cytosol. b-galactosidase (EC 3.2.1.23), encoded by B370_RS0129590. MetaNetX MNXR93705.
- ATP + D-Galactose → ADP + D-galactopyranose 1-phosphate + H+ in the cytosol. Galactokinase (EC 2.7.1.6), no gene assigned. MetaNetX MNXR32659.
- D-galactopyranose 1-phosphate + UDPglucose ⇌ D-Glucose 1-phosphate + UDP-D-galactose(2-) in the cytosol. UDPglucose-Hexose-1-Phosphate Uridylyltransferase (EC 2.7.7.12), no gene assigned. KEGG R00955; MetaNetX MNXR105090.
- D-Glucose 1-phosphate + H+ + UTP ⇌ Diphosphate + UDPglucose in the cytosol. UTP-Glucose-1-Phosphate Uridylyltransferase (EC 2.7.7.9), encoded by B370_RS0130380. MetaNetX MNXR69105.
- UDPglucose ⇌ UDP-D-galactose(2-) in the cytosol. UDPglucose 4-Epimerase (EC 5.1.3.2), encoded by B370_RS0122860 or B370_RS0110935 or B370_RS0110895 or B370_RS0139970 or B370_RS0141225 or B370_RS0133580 or B370_RS0112385 or B370_RS0139460 or B370_RS0112465 or B370_RS0133570. KEGG R00291; MetaNetX MNXR105057.

Genes: B370_RS0115010, B370_RS0115005, B370_RS0130380, B370_RS0129590, B370_RS0122860, B370_RS0110935, B370_RS0110895, B370_RS0139970, B370_RS0141225, B370_RS0133580, B370_RS0112385, B370_RS0139460, B370_RS0112465, B370_RS0133570

Subsystem: Galactose metabolism